phaeogem Thalassiosira pseudonana: L-lysine degradation V
Organism: Thalassiosira pseudonana
4 reactions and 6 genes.

reaction | equation | compartment | EC | gene rule | PMID
L-Pipecolate:oxygen 1,6-oxidoreductase | L-pipecolate + dioxygen => H+ + 1-piperideine 6-carboxylate + hydrogen peroxide | cytosol | - | THAPSDRAFT_38272 | -
RXN-14932 | (R)-2-hydroxyglutarate + an oxidized electron carrier => 2-oxoglutarate + a reduced two electron carrier | cytosol | - | (THAPSDRAFT_42965) or (THAPSDRAFT_21640) | -
L-2-Aminoadipate:2-oxoglutarate aminotransferase | L-2-aminoadipate + 2-oxoglutarate <=> L-glutamate + 2-oxoadipate | cytosol | - | (THAPSDRAFT_264915) or (THAPSDRAFT_34647) | -
RXN-8163 | D-lysine + H2O + dioxygen => 6-amino-2-oxohexanoate + hydrogen peroxide + ammonium | cytosol | - | THAPSDRAFT_1310 | -